Cardiolipin Biosynthesis CL(22:5(4Z,7Z,10Z,13Z,16Z)/16:0/18:0/20:4(5Z,8Z,11Z,14Z)) (SMP0682419)

Organism: Rattus norvegicus
Category: Metabolite Pathway / Metabolic
Propagated by homology from SMP023387

Description:
Cardiolipin (CL) is an important component of the inner mitochondrial membrane where it constitutes about 20% of the total lipid composition. It is essential for the optimal function of numerous enzymes that are involved in mitochondrial energy metabolism (Wikipedia). Cardiolipin biosynthesis occurs mainly in the mitochondria, but there also exists an alternative synthesis route for CDP-diacylglycerol that takes place in the endoplasmic reticulum. This second route may supplement this pathway. All membrane-localized enzymes are coloured dark green in the image. First, dihydroxyacetone phosphate (or glycerone phosphate) from glycolysis is used by the cytosolic enzyme glycerol-3-phosphate dehydrogenase [NAD(+)] to synthesize sn-glycerol 3-phosphate. Second, the mitochondrial outer membrane enzyme glycerol-3-phosphate acyltransferase esterifies an acyl-group to the sn-1 position of sn-glycerol 3-phosphate to form 1-acyl-sn-glycerol 3-phosphate (lysophosphatidic acid or LPA). Third, the enzyme 1-acyl-sn-glycerol-3-phosphate acyltransferase converts LPA into phosphatidic acid (PA or 1,2-diacyl-sn-glycerol 3-phosphate) by esterifying an acyl-group to the sn-2 position of the glycerol backbone. PA is then transferred to the inner mitochondrial membrane to continue cardiolipin synthesis. Fourth, magnesium-dependent phosphatidate cytidylyltransferase catalyzes the conversion of PA into CDP-diacylglycerol. Fifth, CDP-diacylglycerol--glycerol-3-phosphate 3-phosphatidyltransferase synthesizes phosphatidylglycerophosphate (PGP). Sixth, phosphatidylglycerophosphatase and protein-tyrosine phosphatase dephosphorylates PGP to form phosphatidylglycerol (PG). Last, cardiolipin synthase catalyzes the synthesis of cardiolipin by transferring a phosphatidyl group from a second CDP-diacylglycerol to PG. It requires a divalent metal cation cofactor.

References:
PMID 15057822, PMID 22673903, PMID 15489334, PMID 15632090